Organism: Saccharomyces cerevisiae S288C
Source: YMDB

Reactions of these enzymes among the pathway's metabolites
1. PA(14:1(9Z)/15:1(11Z)) + Hydrogen Ion + Cytidine triphosphate => Pyrophosphate + CDP-DG(14:1(9Z)/15:1(11Z)); enzyme: Phosphatidate cytidylyltransferase (CDS1), Phosphatidate cytidylyltransferase, mitochondrial (TAM41)
2. CDP-DG(14:1(9Z)/15:1(11Z)) + Glycerol 3-phosphate => PGP(16:0/16:0) + Hydrogen Ion + Cytidine monophosphate; enzyme: CDP-diacylglycerol--glycerol-3-phosphate 3-phosphatidyltransferase (PGS1)
3. PGP(16:0/16:0) + water => phosphate + PG(16:0/16:0); enzyme: Phosphatidylglycerophosphatase GEP4, mitochondrial (GEP4)
4. PG(16:0/16:0) + CDP-DG(20:0/23:1(9Z)) => Cytidine monophosphate + Hydrogen Ion + CL(14:1(9Z)/15:1(11Z)/20:0/23:1(9Z)); enzyme: Cardiolipin synthase (CRD1)
5. CL(14:1(9Z)/15:1(11Z)/20:0/23:1(9Z)) => 1-MLCL(0:0/16:0/16:0/16:0); enzyme: Cld1p (N1P9W4)
6. 2-MLCL(16:0/16:0/16:0/0:0) => CL(14:1(9Z)/15:1(11Z)/20:0/23:1(9Z)); enzyme: Taz1p (N1NWI7)

Proteins
Probable 1-acyl-sn-glycerol-3-phosphate acyltransferase (SLC1, YDL052C, P33333); Glycerol-3-phosphate O-acyltransferase 1 (GPT1, YBL011W, P32784); Glycerol-3-phosphate O-acyltransferase 2 (GPT2, YKR067W, P36148); Lysophospholipid acyltransferase (ALE1, YOR175C, Q08548); CDP-diacylglycerol--glycerol-3-phosphate 3-phosphatidyltransferase (PGS1, YCL004W, P25578); Phosphatidate cytidylyltransferase (CDS1, YBR029C, P38221); Cardiolipin synthase (CRD1, YDL142C, Q07560); Lipase 5 (TGL5, YOR081C, Q12043); Lipase 4 (TGL4, YKR089C, P36165); Phosphatidylglycerophosphatase GEP4, mitochondrial (GEP4, YHR100C, P38812); Taz1p (N1NWI7); Cld1p (N1P9W4); Mitochondrial distribution and morphology protein 35 (MDM35, YKL053C-A, O60200); Mitochondrial distribution and morphology protein 10 (MDM10, YAL010C, P18409); Maintenance of mitochondrial morphology protein 1 (MMM1, YLL006W, P41800); Mitochondrial distribution and morphology protein 34 (MDM34, YGL219C, P53083); Phosphatidate cytidylyltransferase, mitochondrial (TAM41, YGR046W, P53230); Protein UPS1, mitochondrial (UPS1, YLR193C, Q05776); Lysophosphatidic acid:oleoyl-CoA acyltransferase 1 (LOA1, YPR139C, Q06508); Mitochondrial distribution and morphology protein 12 (MDM12, YOL009C, Q92328)

Metabolites
Coenzyme A; Glycerol 3-phosphate; Pyrophosphate; LPA(16:0/0:0); Cytidine triphosphate; Palmityl-CoA; Dihydroxyacetone phosphate; Cytidine monophosphate; NADPH; NADP; hexadec-2-enoyl-CoA; palmitoyl-CoA; hydron; water; phosphate; PA(16:0/16:1(9Z)); CL(14:1(9Z)/15:1(11Z)/20:0/23:1(9Z)); 1-MLCL(0:0/16:0/16:0/16:0); 2-MLCL(16:0/16:0/16:0/0:0); CDP-DG(14:1(9Z)/15:1(11Z)); CDP-DG(20:0/23:1(9Z)); PA(14:1(9Z)/15:1(11Z)); PGP(16:0/16:0); PG(16:0/16:0); Glycerone phosphate

Pathway: Cardiolipin Biosynthesis CL(14:1(9Z)/15:1(11Z)/20:0/23:1(9Z)) (PW010895)